One subsystem of SRR9220565.asm1 (Gibbons-Lab/2021_microbiome_course_data), a genome-scale metabolic model of an organism or community that the file does not name: 3 reactions and 4 genes.
The model file names no subsystems; reactions are grouped by the subsystem or pathway that their identifiers have in BiGG, VMH, KEGG or MetaCyc, so a group may be only a fragment of its pathway.

1. D Galactosamine transport via PEPPyr  periplasm
   D Galactosamine C6H13NO5 [periplasm] + Phosphoenolpyruvate [cytosol] → D Galactosamine 6 phosphate C6H14NO8P [cytosol] + Pyruvate [cytosol]
   Genes: k141_162_12 and k141_162_5 and k141_162_6
   MetaNetX MNXR99932

2. N Acetyl D Galactosamine 6 phosphate isomerase, EC 5.3.1.-
   D Galactosamine 6 phosphate C6H14NO8P + H2O → Ammonium + D-Tagatose 6-phosphate  (cytosol)
   Genes: k141_162_4
   Rhea 47680, 47681; KEGG R08365; MetaNetX MNXR99931

3. Raffinose hydrolase, EC 3.2.1.26
   H2O + Raffinose → D-Fructose + Melibiose  (periplasm)
   MetaNetX MNXR143330

Genes: k141_162_4, k141_162_12, k141_162_5, k141_162_6

Subsystem: Alternate Carbon source